A KEGG organism pathway
Organism: Paracoccidioides lutzii Pb01 (Eukaryotes > Fungi > Ascomycetes > Eurotiomycetes)
The steps and any description are KEGG's general ones. This genome's genes are matched to them by orthology.
Only part of this genome's gene assignments is listed here. (part 2 of 3)

Reaction sequence 19 (genes listed for only part of it)
(2) 3,4-Dehydrolycopene <=> Torulene. Reaction R10508.
(3) Torulene <=> 4'-Apo-beta,psi-caroten-4'-al. Torulene + Oxygen <=> 4'-Apo-beta,psi-caroten-4'-al + 3-Methyl-2-butenal (R09782, EC 1.13.11.59). Catalysed by torulene dioxygenase: PAAG_08792.
(4) 4'-Apo-beta,psi-caroten-4'-al <=> Neurosporaxanthin. 4'-Apo-beta,psi-caroten-4'-al + NAD+ + H2O <=> Neurosporaxanthin + NADH + H+ (R09783, EC 1.2.1.82). Catalysed by beta-apo-4'-carotenal oxygenase: PAAG_06961.

Further reactions
- Cycloartenol <=> 24-Methylidenecycloartanol. Cycloartenol + S-Adenosyl-L-methionine <=> 24-Methylidenecycloartanol + S-Adenosyl-L-homocysteine (R07481, EC 2.1.1.41). Catalysed by sterol 24-C-methyltransferase: PAAG_01575.
- Obtusifoliol <=> 4alpha-Methyl-5alpha-ergosta-8,14,24(28)-trien-3beta-ol. Obtusifoliol + 3 [Reduced NADPH---hemoprotein reductase] + 3 Oxygen <=> 4alpha-Methyl-5alpha-ergosta-8,14,24(28)-trien-3beta-ol + Formate + 3 [Oxidized NADPH---hemoprotein reductase] + 4 H2O (R05731, EC 1.14.14.154). Catalysed by sterol 14alpha-demethylase: PAAG_00827.
- 4alpha-Methyl-5alpha-ergosta-8,14,24(28)-trien-3beta-ol <=> 4alpha-Methylfecosterol. 4alpha-Methyl-5alpha-ergosta-8,14,24(28)-trien-3beta-ol + NADPH + H+ <=> 4alpha-Methylfecosterol + NADP+ (R07483, EC 1.3.1.70). Catalysed by Delta14-sterol reductase: PAAG_01795.
- 4alpha-Methylfecosterol <=> 24-Methylenelophenol (R07484, EC 5.3.3.5). Catalysed by cholestenol Delta-isomerase: PAAG_02126.
- Delta7-Avenasterol <=> 5-Dehydroavenasterol. Delta7-Avenasterol + 2 Ferrocytochrome b5 + Oxygen + 2 H+ <=> 5-Dehydroavenasterol + 2 Ferricytochrome b5 + 2 H2O (R07486, EC 1.14.19.20). Catalysed by Delta7-sterol 5-desaturase: PAAG_03651.
- 5-Dehydroavenasterol <=> Isofucosterol (R07487, EC 1.3.1.21). Catalysed by 7-dehydrocholesterol reductase: PAAG_04766.
- Isofucosterol <=> beta-Sitosterol. Isofucosterol + NADPH + H+ <=> beta-Sitosterol + NADP+ (R07488, EC 1.3.1.-). Catalysed by Delta24-sterol reductase: PAAG_06636.
- 5-Dehydroepisterol <=> 24-Methylenecholesterol (R07492, EC 1.3.1.21). Catalysed by 7-dehydrocholesterol reductase: PAAG_04766.
- 24-Methylenecholesterol <=> Campesterol. 24-Methylenecholesterol + NADPH + H+ <=> Campesterol + NADP+ (R07493, EC 1.3.1.-). Catalysed by Delta24-sterol reductase: PAAG_06636.
- OPC8-CoA <=> trans-2-Enoyl-OPC8-CoA. OPC8-CoA + FAD <=> trans-2-Enoyl-OPC8-CoA + FADH2 (R07888, EC 1.3.3.6). Catalysed by acyl-CoA oxidase: PAAG_03116, PAAG_07421, PAAG_07422.
- 3-Oxo-OPC8-CoA <=> OPC6-CoA. OPC6-CoA + Acetyl-CoA <=> CoA + 3-Oxo-OPC8-CoA (R07891, EC 2.3.1.16). Catalysed by acetyl-CoA acyltransferase 1: PAAG_01387, PAAG_02664, PAAG_03689, PAAG_07746.
- OPC6-CoA <=> trans-2-Enoyl-OPC6-CoA. OPC6-CoA + FAD <=> trans-2-Enoyl-OPC6-CoA + FADH2 (R07892, EC 1.3.3.6). Catalysed by acyl-CoA oxidase: PAAG_03116, PAAG_07421, PAAG_07422.
- 3-Oxo-OPC6-CoA <=> OPC4-CoA. OPC4-CoA + Acetyl-CoA <=> CoA + 3-Oxo-OPC6-CoA (R07895, EC 2.3.1.16). Catalysed by acetyl-CoA acyltransferase 1: PAAG_01387, PAAG_02664, PAAG_03689, PAAG_07746.
- OPC4-CoA <=> trans-2-Enoyl-OPC4-CoA. OPC4-CoA + FAD <=> trans-2-Enoyl-OPC4-CoA + FADH2 (R07896, EC 1.3.3.6). Catalysed by acyl-CoA oxidase: PAAG_03116, PAAG_07421, PAAG_07422.
- 3-Oxo-OPC4-CoA <=> (+)-7-Isojasmonic acid CoA. (+)-7-Isojasmonic acid CoA + Acetyl-CoA <=> CoA + 3-Oxo-OPC4-CoA (R07899, EC 2.3.1.16). Catalysed by acetyl-CoA acyltransferase 1: PAAG_01387, PAAG_02664, PAAG_03689, PAAG_07746.
- 4-Coumarate <=> p-Coumaroyl-CoA. ATP + 4-Coumarate + CoA <=> AMP + Diphosphate + p-Coumaroyl-CoA (R01616, EC 6.2.1.12). Catalysed by 4-coumarate--CoA ligase: PAAG_05989, PAAG_08670, PAAG_06016 (PAAG_12136).
- 4-Hydroxybenzoate + all-trans-Polyprenyl diphosphate <=> 4-Hydroxy-3-polyprenylbenzoate. all-trans-Polyprenyl diphosphate + 4-Hydroxybenzoate <=> 4-Hydroxy-3-polyprenylbenzoate + Diphosphate (R05000, EC 2.5.1.39). Catalysed by 4-hydroxybenzoate polyprenyltransferase: PAAG_07489.
- 2-Methoxy-6-all-trans-polyprenyl-1,4-benzoquinol <=> 5-Methoxy-2-methyl-3-(all-trans-polyprenyl)benzene-1,4-diol. S-Adenosyl-L-methionine + 2-Methoxy-6-all-trans-polyprenyl-1,4-benzoquinol <=> S-Adenosyl-L-homocysteine + 5-Methoxy-2-methyl-3-(all-trans-polyprenyl)benzene-1,4-diol (R09737, EC 2.1.1.201). Catalysed by 2-methoxy-6-polyprenyl-1,4-benzoquinol methylase: PAAG_08127.
- 3,4-Dihydroxy-L-phenylalanine <=> 4,5-seco-Dopa. 3,4-Dihydroxy-L-phenylalanine + Oxygen <=> 4,5-seco-Dopa (R08836, EC 1.13.11.-). Catalysed by 4,5-DOPA dioxygenase extradiol: PAAG_04538.
- D-Fructose 6-phosphate <=> D-Mannose 6-phosphate. D-Mannose 6-phosphate <=> D-Fructose 6-phosphate (R00772, EC 5.3.1.8). Catalysed by mannose-6-phosphate isomerase: PAAG_00557.
- D-Mannose 6-phosphate <=> D-Mannose 1-phosphate (R01818, EC 5.4.2.8). Catalysed by phosphomannomutase: PAAG_00889.
- D-Mannose 1-phosphate <=> GDP-mannose. GTP + D-Mannose 1-phosphate <=> Diphosphate + GDP-mannose (R00885, EC 2.7.7.13). Catalysed by mannose-1-phosphate guanylyltransferase: PAAG_02718, PAAG_08174.
- L-Methionine <=> S-Adenosyl-L-methionine. Orthophosphate + Diphosphate + S-Adenosyl-L-methionine <=> ATP + L-Methionine + H2O (R00177, EC 2.5.1.6). Catalysed by S-adenosylmethionine synthetase: PAAG_02901, PAAG_07821.
- L-Tryptophan <=> Tryptamine. L-Tryptophan <=> Tryptamine + CO2 (R00685, EC 4.1.1.105, 4.1.1.28). Catalysed by aromatic-L-amino-acid/L-tryptophan decarboxylase: PAAG_01563.
- Amylose <=> Starch (R02110, EC 2.4.1.18). Catalysed by 1,4-alpha-glucan branching enzyme: PAAG_08038.
- 6,8-Dimethyl-6,7-didehydroergoline <=> Festuclavine. Festuclavine + NAD+ <=> 6,8-Dimethyl-6,7-didehydroergoline + NADH + H+ (R10163, EC 1.5.1.44). Catalysed by festuclavine dehydrogenase: PAAG_05656.
- L-Arogenate <=> L-Phenylalanine. L-Arogenate <=> L-Phenylalanine + H2O + CO2 (R00691, EC 4.2.1.51). Catalysed by prephenate dehydratase: PAAG_07380.
- O-Acetyl-L-serine + Hydrogen sulfide <=> L-Cysteine. O-Acetyl-L-serine + Hydrogen sulfide <=> L-Cysteine + Acetate (R00897, EC 2.5.1.47). Catalysed by cysteine synthase: PAAG_04804, PAAG_07813; O-acetylhomoserine/O-acetylserine sulfhydrylase: PAAG_08100.
- 3-Dehydroshikimate <=> 3,4-Dihydroxybenzoate. 3-Dehydroshikimate <=> 3,4-Dihydroxybenzoate + H2O (R01627, EC 4.2.1.118). Catalysed by 3-dehydroshikimate dehydratase: PAAG_09037.
- L-Histidine => Hercynine. L-Histidine + 3 S-Adenosyl-L-methionine + H+ <=> Hercynine + 3 S-Adenosyl-L-homocysteine (R01169, EC 2.1.1.44). Catalysed by L-histidine Nalpha-methyltransferase / hercynylcysteine S-oxide synthase: PAAG_03909.
- 24-Methylenecholesterol <=> 24-epi-Campesterol. 24-Methylenecholesterol + NADPH + H+ <=> 24-epi-Campesterol + NADP+ (R11096, EC 1.3.1.-). Catalysed by Delta24-sterol reductase: PAAG_06636.
- trans,trans-Farnesyl diphosphate <=> ditrans,polycis-Polyprenyl diphosphate. trans,trans-Farnesyl diphosphate + n Isopentenyl diphosphate <=> ditrans,polycis-Polyprenyl diphosphate + n Diphosphate (R05556, EC 2.5.1.87). Catalysed by ditrans,polycis-polyprenyl diphosphate synthase: PAAG_02694; dehydrodolichyl diphosphate syntase complex subunit NUS1: PAAG_01740.
- trans,trans-Farnesyl diphosphate <=> all-trans-Hexaprenyl diphosphate. trans,trans-Farnesyl diphosphate + 3 Isopentenyl diphosphate <=> all-trans-Hexaprenyl diphosphate + 3 Diphosphate (R09245, EC 2.5.1.83). Catalysed by hexaprenyl diphosphate synthase: PAAG_05961.
- trans,trans-Farnesyl diphosphate <=> S-Farnesyl protein. trans,trans-Farnesyl diphosphate + Protein-cysteine <=> S-Farnesyl protein + Diphosphate (R09844, EC 2.5.1.58). Catalysed by protein farnesyltransferase subunit beta: PAAG_07086.
- S-Farnesyl protein <=> Protein C-terminal S-farnesyl-L-cysteine. S-Farnesyl protein + H2O <=> Protein C-terminal S-farnesyl-L-cysteine + Peptide (R09845, EC 3.4.24.84). Catalysed by STE24 endopeptidase: PAAG_00744; intramembrane prenyl-peptidase: PAAG_03593.
- Protein C-terminal S-farnesyl-L-cysteine <=> Protein C-terminal S-farnesyl-L-cysteine methyl ester. S-Adenosyl-L-methionine + Protein C-terminal S-farnesyl-L-cysteine <=> S-Adenosyl-L-homocysteine + Protein C-terminal S-farnesyl-L-cysteine methyl ester (R04496, EC 2.1.1.100). Catalysed by protein-S-isoprenylcysteine O-methyltransferase: PAAG_07523.
- Farnesylcysteine <=> 2-trans,6-trans-Farnesal. Farnesylcysteine + Oxygen + H2O <=> 2-trans,6-trans-Farnesal + L-Cysteine + Hydrogen peroxide (R09562, EC 1.8.3.5, 1.8.3.6). Catalysed by prenylcysteine oxidase / farnesylcysteine lyase: PAAG_07424.
- Lanosterol <=> 4,4-Dimethyl-5alpha-cholesta-8,14,24-trien-3beta-ol. Lanosterol + 6 Reduced ferredoxin + 6 H+ + 3 Oxygen <=> 4,4-Dimethyl-5alpha-cholesta-8,14,24-trien-3beta-ol + Formate + 6 Oxidized ferredoxin + 4 H2O (R12323, EC 1.14.15.36). Catalysed by sterol 14alpha-demethylase: PAAG_00827.
- Zymosterol <=> 5alpha-Cholest-8-en-3beta-ol. Zymosterol + NADPH + H+ <=> 5alpha-Cholest-8-en-3beta-ol + NADP+ (R07498, EC 1.3.1.72). Catalysed by Delta24-sterol reductase: PAAG_06636.
- Acyl-carrier protein + Malonyl-CoA <=> Malonyl-[acyl-carrier protein]. Malonyl-CoA + Acyl-carrier protein <=> CoA + Malonyl-[acyl-carrier protein] (R01626, EC 2.3.1.39). Catalysed by [acyl-carrier-protein] S-malonyltransferase: PAAG_07502.
- Acetyl-CoA + Oxaloacetate <=> Citrate. ATP + Citrate + CoA <=> ADP + Orthophosphate + Acetyl-CoA + Oxaloacetate (R00352, EC 2.3.3.8). Catalysed by ATP citrate (pro-S)-lyase: PAAG_05150, PAAG_05151.
- Acetyl-CoA <=> Malonyl-CoA. ATP + Acetyl-CoA + HCO3- <=> ADP + Orthophosphate + Malonyl-CoA (R00742, EC 6.4.1.2). Catalysed by acetyl-CoA carboxylase / biotin carboxylase 1: PAAG_08731.
- Acetaldehyde <=> Acetate. Acetaldehyde + NAD+ + H2O <=> Acetate + NADH + H+ (R00710, EC 1.2.1.3). Catalysed by aldehyde dehydrogenase (NAD+): PAAG_03221, PAAG_05249.
- Acetate <=> Acetyl-CoA. ATP + Acetate + CoA <=> AMP + Diphosphate + Acetyl-CoA (R00235, EC 6.2.1.1). Catalysed by acetyl-CoA synthetase: PAAG_02653.
- Propanoyl-CoA + Acetyl-CoA <=> 2-Methylacetoacetyl-CoA. Propanoyl-CoA + Acetyl-CoA <=> CoA + 2-Methylacetoacetyl-CoA (R00927, EC 2.3.1.16). Catalysed by acetyl-CoA acyltransferase 1: PAAG_01387, PAAG_02664, PAAG_03689, PAAG_07746.
- cis-beta-D-Glucosyl-2-hydroxycinnamate <=> cis-2-Hydroxycinnamate. cis-beta-D-Glucosyl-2-hydroxycinnamate + H2O <=> cis-2-Hydroxycinnamate + D-Glucose (R04998, EC 3.2.1.21). Catalysed by beta-glucosidase: PAAG_01301, PAAG_01798, PAAG_04545.
- trans-Cinnamate <=> Cinnamoyl-CoA. ATP + trans-Cinnamate + CoA <=> AMP + Diphosphate + Cinnamoyl-CoA (R02255, EC 6.2.1.12). Catalysed by 4-coumarate--CoA ligase: PAAG_05989, PAAG_08670, PAAG_06016.
- Very-long-chain acyl-CoA + Malonyl-CoA <=> Very-long-chain 3-oxoacyl-CoA. Very-long-chain acyl-CoA + Malonyl-CoA <=> Very-long-chain 3-oxoacyl-CoA + CO2 + CoA (R10825, EC 2.3.1.199). Catalysed by fatty acid elongase 3: PAAG_07247.
- Malonyl-CoA <=> Dodecanoyl-[acyl-carrier protein]. Malonyl-CoA + Acetyl-CoA <=> Dodecanoyl-[acyl-carrier protein] (R11671). Catalysed by 3-oxoacyl-[acyl-carrier protein] reductase: PAAG_01870; [acyl-carrier-protein] S-malonyltransferase: PAAG_07502.
- 4-Hydroxybenzoate + all-trans-Nonaprenyl diphosphate <=> 3-Nonaprenyl-4-hydroxybenzoate. all-trans-Nonaprenyl diphosphate + 4-Hydroxybenzoate <=> Diphosphate + 3-Nonaprenyl-4-hydroxybenzoate (R07273, EC 2.5.1.39). Catalysed by 4-hydroxybenzoate polyprenyltransferase: PAAG_07489.
- L-Aspartate <=> Oxaloacetate. L-Aspartate + 2-Oxoglutarate <=> Oxaloacetate + L-Glutamate (R00355, EC 2.6.1.1). Catalysed by aspartate aminotransferase, cytoplasmic: PAAG_01144, PAAG_06506; aspartate aminotransferase, mitochondrial: PAAG_02603.
- Oxaloacetate <=> Phosphoenolpyruvate. ATP + Oxaloacetate <=> ADP + Phosphoenolpyruvate + CO2 (R00341, EC 4.1.1.49). Catalysed by phosphoenolpyruvate carboxykinase (ATP): PAAG_08203.
- Pyruvate <=> Phosphoenolpyruvate. ATP + Pyruvate <=> ADP + Phosphoenolpyruvate (R00200, EC 2.7.1.40). Catalysed by pyruvate kinase: PAAG_06380.
- Pyruvate <=> Acetyl-CoA. Pyruvate + CoA + NAD+ <=> Acetyl-CoA + CO2 + NADH + H+ (R00209, EC 1.2.1.104). Catalysed by pyruvate dehydrogenase E1 component subunit alpha: PAAG_08295; pyruvate dehydrogenase E1 component subunit beta: PAAG_01534; dihydrolipoyl dehydrogenase: PAAG_03330; pyruvate dehydrogenase E2 component (dihydrolipoyllysine-residue acetyltransferase): PAAG_00050 (PAAG_11035).
- Caffeate <=> Caffeoyl-CoA. ATP + Caffeate + CoA <=> AMP + Diphosphate + Caffeoyl-CoA (R01943, EC 6.2.1.12). Catalysed by 4-coumarate--CoA ligase: PAAG_05989, PAAG_08670, PAAG_06016.
- Ferulate <=> Feruloyl-CoA. ATP + Ferulate + CoA <=> AMP + Diphosphate + Feruloyl-CoA (R02194, EC 6.2.1.12). Catalysed by 4-coumarate--CoA ligase: PAAG_05989, PAAG_08670, PAAG_06016.
- Sinapate <=> Sinapoyl-CoA. ATP + Sinapate + CoA <=> AMP + Diphosphate + Sinapoyl-CoA (R02221, EC 6.2.1.12). Catalysed by 4-coumarate--CoA ligase: PAAG_05989, PAAG_08670, PAAG_06016.
- 5-Hydroxyferulic acid <=> 5-Hydroxyferuloyl-CoA. 5-Hydroxyferulic acid + CoA + ATP <=> 5-Hydroxyferuloyl-CoA + AMP + Diphosphate (R06583, EC 6.2.1.12). Catalysed by 4-coumarate--CoA ligase: PAAG_05989, PAAG_08670, PAAG_06016.
- 3,4-Dihydroxy-L-phenylalanine <=> Dopamine. 3,4-Dihydroxy-L-phenylalanine <=> Dopamine + CO2 (R02080, EC 4.1.1.28). Catalysed by aromatic-L-amino-acid/L-tryptophan decarboxylase: PAAG_01563.
- Dopamine <=> 3,4-Dihydroxyphenylacetaldehyde. Dopamine + H2O + Oxygen <=> 3,4-Dihydroxyphenylacetaldehyde + Ammonia + Hydrogen peroxide (R04300, EC 1.4.3.21). Catalysed by primary-amine oxidase: PAAG_02065, PAAG_02222, PAAG_03755, PAAG_08658.
- L-Tyrosine <=> 3,4-Dihydroxy-L-phenylalanine. L-Tyrosine + Oxygen <=> 3,4-Dihydroxy-L-phenylalanine + H2O (R00731, EC 1.14.18.1). Catalysed by tyrosinase: PAAG_00580, PAAG_00699, PAAG_01024, PAAG_06439, PAAG_06600, PAAG_08820.
- L-Tyrosine <=> 3-(4-Hydroxyphenyl)pyruvate. L-Tyrosine + 2-Oxoglutarate <=> 3-(4-Hydroxyphenyl)pyruvate + L-Glutamate (R00734, EC 2.6.1.1, 2.6.1.5, 2.6.1.57, 2.6.1.9). Catalysed by histidinol-phosphate aminotransferase: PAAG_02180; aromatic amino acid aminotransferase I / 2-aminoadipate transaminase: PAAG_05743; aspartate aminotransferase, cytoplasmic: PAAG_01144, PAAG_06506; aspartate aminotransferase, mitochondrial: PAAG_02603.
- L-Tyrosine <=> Tyramine. L-Tyrosine <=> Tyramine + CO2 (R00736, EC 4.1.1.28). Catalysed by aromatic-L-amino-acid/L-tryptophan decarboxylase: PAAG_01563.
- Tyramine <=> Dopamine. Tyramine + Oxygen + NADH + H+ <=> Dopamine + NAD+ + H2O (R02383, EC 1.14.18.1). Catalysed by tyrosinase: PAAG_00580, PAAG_00699, PAAG_01024, PAAG_06439, PAAG_06600, PAAG_08820.
- Geranylgeranyl diphosphate <=> all-trans-Hexaprenyl diphosphate. Geranylgeranyl diphosphate + 2 Isopentenyl diphosphate <=> all-trans-Hexaprenyl diphosphate + 2 Diphosphate (R09246, EC 2.5.1.82). Catalysed by hexaprenyl diphosphate synthase: PAAG_05961.
- Dimethylallyl diphosphate <=> tRNA containing 6-isopentenyladenosine. Dimethylallyl diphosphate + tRNA adenine <=> Diphosphate + tRNA containing 6-isopentenyladenosine (R01122, EC 2.5.1.75). Catalysed by tRNA dimethylallyltransferase: PAAG_03639.
- Menaquinone <=> Menaquinol. Menaquinone + H+ + NADH <=> Menaquinol + NAD+ (R02964, EC 1.6.5.2). Catalysed by NAD(P)H dehydrogenase (quinone): PAAG_05643 (PAAG_12076).
- Phylloquinol <=> Phylloquinone. Phylloquinone + NADH + H+ <=> Phylloquinol + NAD+ (R03816, EC 1.6.5.2). Catalysed by NAD(P)H dehydrogenase (quinone): PAAG_05643.
- L-Glutamate <=> 2-Oxoglutarate. 2 L-Glutamate + NAD+ <=> L-Glutamine + 2-Oxoglutarate + NADH + H+ (R00093, EC 1.4.1.14). Catalysed by glutamate synthase (NADH): PAAG_07998 (PAAG_12483).
- 2-Oxoglutarate <=> (R)-2-Hydroxybutane-1,2,4-tricarboxylate. Acetyl-CoA + H2O + 2-Oxoglutarate <=> (R)-2-Hydroxybutane-1,2,4-tricarboxylate + CoA (R00271, EC 2.3.3.14). Catalysed by homocitrate synthase: PAAG_07089.
- 2-Oxoglutarate <=> Succinyl-CoA. 2-Oxoglutarate + CoA + NAD+ <=> Succinyl-CoA + CO2 + NADH + H+ (R08549, EC 1.2.1.105). Catalysed by 2-oxoglutarate dehydrogenase E1 component: PAAG_02732; dihydrolipoyl dehydrogenase: PAAG_03330; 2-oxoglutarate dehydrogenase E2 component (dihydrolipoamide succinyltransferase): PAAG_08915.
- L-Glutamate <=> L-Glutamyl 5-phosphate. ATP + L-Glutamate <=> ADP + L-Glutamyl 5-phosphate (R00239, EC 2.7.2.11). Catalysed by glutamate 5-kinase: PAAG_08989.
- L-Glutamate <=> N-Acetyl-L-glutamate. Acetyl-CoA + L-Glutamate <=> CoA + N-Acetyl-L-glutamate (R00259, EC 2.3.1.1). Catalysed by amino-acid N-acetyltransferase: PAAG_03705; glutamate N-acetyltransferase / amino-acid N-acetyltransferase: PAAG_07327.
- N-Acetyl-L-glutamate <=> N-Acetyl-L-glutamate 5-phosphate. ATP + N-Acetyl-L-glutamate <=> ADP + N-Acetyl-L-glutamate 5-phosphate (R02649, EC 2.7.2.8). Catalysed by N-acetyl-gamma-glutamyl-phosphate reductase / acetylglutamate kinase: PAAG_04528.
- Uroporphyrinogen I <=> Coproporphyrinogen I. Uroporphyrinogen I <=> Coproporphyrinogen I + 4 CO2 (R04972, EC 4.1.1.37). Catalysed by uroporphyrinogen decarboxylase: PAAG_00799.
- Coproporphyrinogen III <=> Coproporphyrin III. Coproporphyrinogen III + 3 Oxygen <=> Coproporphyrin III + 3 Hydrogen peroxide (R04178, EC 1.3.3.15). Catalysed by protoporphyrinogen/coproporphyrinogen III oxidase: PAAG_01134.
- Heme <=> Heme O. Heme + H2O + trans,trans-Farnesyl diphosphate <=> Heme O + Diphosphate (R07411, EC 2.5.1.141). Catalysed by heme o synthase: PAAG_03203.
- Heme O <=> Heme A. Heme O + H2O + 2 Acceptor <=> Heme A + 2 Reduced acceptor (R07412, EC 1.17.99.9). Catalysed by heme a synthase: PAAG_08170.
- 3-Phospho-D-glycerate <=> 3-Phospho-D-glyceroyl phosphate. ATP + 3-Phospho-D-glycerate <=> ADP + 3-Phospho-D-glyceroyl phosphate (R01512, EC 2.7.2.3). Catalysed by phosphoglycerate kinase: PAAG_02869.
- 3-Phospho-D-glycerate <=> 3-Phosphonooxypyruvate. 3-Phospho-D-glycerate + NAD+ <=> 3-Phosphonooxypyruvate + NADH + H+ (R01513, EC 1.1.1.95). Catalysed by D-3-phosphoglycerate dehydrogenase / 2-oxoglutarate reductase: PAAG_08701, PAAG_08910.
- L-Serine <=> Pyruvate. L-Serine <=> Pyruvate + Ammonia (R00220, EC 4.3.1.17, 4.3.1.19). Catalysed by threonine dehydratase: PAAG_03168, PAAG_03402; L-serine/L-threonine ammonia-lyase: PAAG_11162.
- L-Serine <=> O-Phospho-L-serine. O-Phospho-L-serine + H2O <=> L-Serine + Orthophosphate (R00582, EC 3.1.3.3). Catalysed by phosphoserine phosphatase: PAAG_05934.
- O-Phospho-L-serine <=> 3-Phosphonooxypyruvate. O-Phospho-L-serine + 2-Oxoglutarate <=> 3-Phosphonooxypyruvate + L-Glutamate (R04173, EC 2.6.1.52). Catalysed by phosphoserine aminotransferase: PAAG_03613.
- L-Serine <=> L-Cysteine. L-Serine + Hydrogen sulfide <=> L-Cysteine + H2O (R00891, EC 4.2.1.22). Catalysed by cystathionine beta-synthase: PAAG_08986.
- L-Serine <=> L-Cystathionine. L-Serine + L-Homocysteine <=> L-Cystathionine + H2O (R01290, EC 4.2.1.22). Catalysed by cystathionine beta-synthase: PAAG_08986.
- L-Cystathionine <=> L-Cysteine. L-Cystathionine + H2O <=> L-Cysteine + Ammonia + 2-Oxobutanoate (R01001, EC 4.4.1.1). Catalysed by cystathionine gamma-lyase: PAAG_04701.
- L-Cystathionine <=> L-Homocysteine. L-Cystathionine + H2O <=> L-Homocysteine + Ammonia + Pyruvate (R01286, EC 4.4.1.13). Catalysed by cysteine-S-conjugate beta-lyase: PAAG_08405.
- 2-Oxo-5-methylthiopentanoic acid <=> Homomethionine. 2-Oxo-5-methylthiopentanoic acid + L-Amino acid <=> Homomethionine + 2-Oxo acid (R08622, EC 2.6.1.-). Catalysed by branched-chain amino acid aminotransferase: PAAG_04401, PAAG_06072.
- L-Homocysteine <=> L-Methionine. 5-Methyltetrahydropteroyltri-L-glutamate + L-Homocysteine <=> Tetrahydropteroyltri-L-glutamate + L-Methionine (R04405, EC 2.1.1.14). Catalysed by 5-methyltetrahydropteroyltriglutamate--homocysteine methyltransferase: PAAG_07626.
- 2-Phospho-D-glycerate <=> Phosphoenolpyruvate. 2-Phospho-D-glycerate <=> Phosphoenolpyruvate + H2O (R00658, EC 4.2.1.11). Catalysed by enolase 1/2/3: PAAG_00771 (PAAG_11169).
- 2-Phospho-D-glycerate <=> 3-Phospho-D-glycerate (R01518, EC 5.4.2.12). Catalysed by 2,3-bisphosphoglycerate-independent phosphoglycerate mutase: PAAG_07410.
- Ammonia <=> L-Glutamine. L-Glutamine + H2O <=> L-Glutamate + Ammonia (R00256, EC 6.3.5.5). Catalysed by carbamoyl-phosphate synthase large subunit: PAAG_04686; carbamoyl-phosphate synthase small subunit: PAAG_00394; carbamoyl-phosphate synthase / aspartate carbamoyltransferase: PAAG_05242.
- L-Proline <=> (S)-1-Pyrroline-5-carboxylate. L-Proline + NAD+ <=> (S)-1-Pyrroline-5-carboxylate + NADH + H+ (R01248, EC 1.5.1.2). Catalysed by pyrroline-5-carboxylate reductase: PAAG_00116.
- L-Proline <=> (S)-1-Pyrroline-5-carboxylate. L-Proline + NADP+ <=> (S)-1-Pyrroline-5-carboxylate + NADPH + H+ (R01251, EC 1.5.1.2). Catalysed by pyrroline-5-carboxylate reductase: PAAG_00116.
- L-Proline <=> (S)-1-Pyrroline-5-carboxylate. L-Proline + Quinone <=> (S)-1-Pyrroline-5-carboxylate + Hydroquinone (R01253, EC 1.5.5.2). Catalysed by proline dehydrogenase: PAAG_06777.
- ATP + Glycerol <=> ADP + sn-Glycerol 3-phosphate (R00847, EC 2.7.1.30). Catalysed by glycerol kinase: PAAG_05915, PAAG_02721 (PAAG_11543).
- Links sn-Glycerol 3-phosphate and Glycerol. sn-Glycerol 3-phosphate + H2O <=> Glycerol + Orthophosphate (R00841, EC 3.1.3.21). Catalysed by glycerol-1-phosphatase: PAAG_02894.
- ATP + Glycerone <=> ADP + Glycerone phosphate (R01011, EC 2.7.1.29). Catalysed by triose/dihydroxyacetone kinase / FAD-AMP lyase (cyclizing): PAAG_02536.
- ADP <=> ATP. ATP + H2O <=> ADP + Orthophosphate (R00086, EC 3.6.1.5). Catalysed by Golgi apyrase: PAAG_02328.
- Links 1-Acylglycerol and Glycerol. 1-Acylglycerol + H2O <=> Glycerol + Fatty acid (R01351, EC 3.1.1.23). Catalysed by acylglycerol lipase: PAAG_03544.
- Links D-Glyceraldehyde and D-Glycerate. D-Glyceraldehyde + NAD+ + H2O <=> D-Glycerate + NADH + H+ (R01752, EC 1.2.1.3). Catalysed by aldehyde dehydrogenase (NAD+): PAAG_03221, PAAG_05249.
- Links Triacylglycerol and 1,2-Diacyl-sn-glycerol. Triacylglycerol + H2O <=> 1,2-Diacyl-sn-glycerol + Fatty acid (R02250, EC 3.1.1.3). Catalysed by triacylglycerol lipase: PAAG_06877; TAG lipase / steryl ester hydrolase / phospholipase A2 / LPA acyltransferase: PAAG_03194; TAG lipase / lysophosphatidylethanolamine acyltransferase: PAAG_00346; lipase ATG15: PAAG_06299.
- 1,2-Diacyl-sn-glycerol <=> Phosphatidate. Phosphatidate + H2O <=> 1,2-Diacyl-sn-glycerol + Orthophosphate (R02239, EC 3.1.3.4). Catalysed by phosphatidate phosphatase LPIN: PAAG_05401; diacylglycerol diphosphate phosphatase / phosphatidate phosphatase: PAAG_01269, PAAG_03271.
- CDP-diacylglycerol <=> Phosphatidylserine. CDP-diacylglycerol + L-Serine <=> CMP + Phosphatidylserine (R01800, EC 2.7.8.8). Catalysed by CDP-diacylglycerol---serine O-phosphatidyltransferase: PAAG_05101.
- Phosphatidylserine <=> Phosphatidylethanolamine. Phosphatidylserine <=> Phosphatidylethanolamine + CO2 (R02055, EC 4.1.1.65). Catalysed by phosphatidylserine decarboxylase: PAAG_04006, PAAG_05331.
- Phosphatidylethanolamine <=> Phosphatidate. Phosphatidylethanolamine + H2O <=> Ethanolamine + Phosphatidate (R02051, EC 3.1.4.4). Catalysed by phospholipase D1/2: PAAG_06610, PAAG_08849.
- Phosphatidate <=> CDP-diacylglycerol. CTP + Phosphatidate <=> Diphosphate + CDP-diacylglycerol (R01799, EC 2.7.7.41). Catalysed by phosphatidate cytidylyltransferase: PAAG_08300.
- Phosphatidylcholine <=> Phosphatidate. Phosphatidylcholine + H2O <=> Phosphatidate + Choline (R01310, EC 3.1.4.4). Catalysed by phospholipase D1/2: PAAG_06610, PAAG_08849.
- Phosphatidate <=> 1-Acyl-sn-glycerol 3-phosphate. Phosphatidate + CoA <=> 1-Acyl-sn-glycerol 3-phosphate + Acyl-CoA (R02241, EC 2.3.1.51). Catalysed by lysophosphatidate acyltransferase: PAAG_07503; lysophospholipid acyltransferase: PAAG_03585; TAG lipase / steryl ester hydrolase / phospholipase A2 / LPA acyltransferase: PAAG_03194; 1-acylglycerol-3-phosphate O-acyltransferase: PAAG_00011.
- Phosphatidylcholine <=> 1,2-Diacyl-sn-glycerol. Phosphatidylcholine + H2O <=> 1,2-Diacyl-sn-glycerol + Choline phosphate (R01312, EC 3.1.4.3). Catalysed by phospholipase C: PAAG_06005.
- Links 1,2-Diacyl-sn-glycerol and Triacylglycerol. Phospholipid + 1,2-Diacyl-sn-glycerol <=> Lysophospholipid + Triacylglycerol (R05333, EC 2.3.1.158). Catalysed by phospholipid:diacylglycerol acyltransferase: PAAG_07904.
- Links Triacylglycerol and 1,2-Diacyl-sn-glycerol. Triacylglycerol + CoA <=> 1,2-Diacyl-sn-glycerol + Acyl-CoA (R02251, EC 2.3.1.20). Catalysed by diacylglycerol O-acyltransferase 1: PAAG_07527.
- 1,2-Diacyl-sn-glycerol <=> Phosphatidate. CTP + 1,2-Diacyl-sn-glycerol <=> CDP + Phosphatidate (R09944, EC 2.7.1.174). Catalysed by diacylglycerol kinase (CTP): PAAG_02107.
- Phosphatidylcholine <=> (9Z,12Z,15Z)-Octadecatrienoic acid. Phosphatidylcholine + H2O <=> 1-Acyl-sn-glycero-3-phosphocholine + (9Z,12Z,15Z)-Octadecatrienoic acid (R07859, EC 3.1.1.4). Catalysed by TAG lipase / steryl ester hydrolase / phospholipase A2 / LPA acyltransferase: PAAG_03194; cytosolic phospholipase A2: PAAG_00099 (PAAG_11047).
- Phosphatidylethanolamine <=> 1,2-Diacyl-sn-glycerol. Phosphatidylethanolamine + H2O <=> 1,2-Diacyl-sn-glycerol + Ethanolamine phosphate (R02052, EC 3.1.4.3). Catalysed by phospholipase C: PAAG_06005.
- Phosphatidylethanolamine <=> Phosphatidyl-N-methylethanolamine. S-Adenosyl-L-methionine + Phosphatidylethanolamine <=> S-Adenosyl-L-homocysteine + Phosphatidyl-N-methylethanolamine (R02056, EC 2.1.1.17). Catalysed by phosphatidylethanolamine/phosphatidyl-N-methylethanolamine N-methyltransferase: PAAG_00344; phosphatidylethanolamine N-methyltransferase: PAAG_03945.
- Phosphatidyl-N-methylethanolamine <=> Phosphatidyl-N-dimethylethanolamine. S-Adenosyl-L-methionine + Phosphatidyl-N-methylethanolamine <=> S-Adenosyl-L-homocysteine + Phosphatidyl-N-dimethylethanolamine (R03424, EC 2.1.1.71). Catalysed by phosphatidylethanolamine/phosphatidyl-N-methylethanolamine N-methyltransferase: PAAG_00344.
- Phosphatidyl-N-dimethylethanolamine <=> Phosphatidylcholine. S-Adenosyl-L-methionine + Phosphatidyl-N-dimethylethanolamine <=> S-Adenosyl-L-homocysteine + Phosphatidylcholine (R01320, EC 2.1.1.71). Catalysed by phosphatidylethanolamine/phosphatidyl-N-methylethanolamine N-methyltransferase: PAAG_00344.
- Phosphatidylethanolamine <=> 1,2-Diacyl-sn-glycerol. CDP-ethanolamine + 1,2-Diacyl-sn-glycerol <=> CMP + Phosphatidylethanolamine (R02057, EC 2.7.8.1). Catalysed by ethanolaminephosphotransferase: PAAG_04792, PAAG_05948.
- ADP <=> ATP. ATP + NDP <=> ADP + Nucleoside triphosphate (R00331, EC 2.7.4.6). Catalysed by nucleoside-diphosphate kinase: PAAG_04291.
- L-Ornithine <=> L-Glutamate 5-semialdehyde. L-Ornithine + 2-Oxoglutarate <=> L-Glutamate 5-semialdehyde + L-Glutamate (R00667, EC 2.6.1.13). Catalysed by ornithine--oxo-acid transaminase: PAAG_06431.
- L-Glutamate 5-semialdehyde <=> L-Glutamyl 5-phosphate. L-Glutamate 5-semialdehyde + Orthophosphate + NADP+ <=> L-Glutamyl 5-phosphate + NADPH + H+ (R03313, EC 1.2.1.41). Catalysed by glutamate-5-semialdehyde dehydrogenase: PAAG_07954.
- N-Acetyl-L-glutamate 5-semialdehyde <=> N-Acetyl-L-glutamate 5-phosphate. N-Acetyl-L-glutamate 5-semialdehyde + Orthophosphate + NADP+ <=> N-Acetyl-L-glutamate 5-phosphate + NADPH + H+ (R03443, EC 1.2.1.38). Catalysed by N-acetyl-gamma-glutamyl-phosphate reductase / acetylglutamate kinase: PAAG_04528.
- L-Ornithine <=> Putrescine. L-Ornithine <=> Putrescine + CO2 (R00670, EC 4.1.1.17). Catalysed by ornithine decarboxylase: PAAG_03153.
- N-Methylputrescine <=> 1-Methylpyrrolinium. N-Methylputrescine + Oxygen + H+ <=> 1-Methylpyrrolinium + Hydrogen peroxide + Ammonia (R04027, EC 1.4.3.21). Catalysed by primary-amine oxidase: PAAG_02065, PAAG_02222, PAAG_03755, PAAG_08658.
- S-Adenosylmethioninamine + Putrescine <=> Spermidine. S-Adenosylmethioninamine + Putrescine <=> 5'-Methylthioadenosine + Spermidine (R01920, EC 2.5.1.16). Catalysed by spermidine synthase: PAAG_04443.
- sn-Glycerol 3-phosphate <=> Glycerone phosphate. sn-Glycerol 3-phosphate + NAD+ <=> Glycerone phosphate + NADH + H+ (R00842, EC 1.1.1.8). Catalysed by glycerol-3-phosphate dehydrogenase (NAD+): PAAG_06099 (PAAG_12155).

The pathway described above: Biosynthesis of secondary metabolites - Paracoccidioides lutzii Pb01
KEGG pathway pbl01110
